One subsystem of Path2Models BMID000000141534, a genome-scale metabolic model of Desulfobulbus propionicus (strain ATCC 33891 / DSM 2032 / 1pr3): 1 reaction and 1 gene.
The model assigns no subsystems; reactions are grouped by the KEGG pathway of their KEGG reaction, so a group may be only a fragment of its pathway. Arrows are two-way because the pipeline did not curate directions.

reaction | equation | compartment | EC | gene rule | PMID
beta-D-Glucosyl-2-coumarinate glucohydrolase | H2O + cis-beta-D-glucosyl-2-hydroxycinnamate <=> cis-2-coumarate + D-glucopyranose | intracellular | 3.2.1.21 | Despr_2682 | -

Subsystem: Phenylpropanoid biosynthesis